Pathway: Biosynthesis of amino acids - Candidatus Phytoplasma sacchari
KEGG pathway psah01230
Organism: Candidatus Phytoplasma sacchari (Prokaryotes > Bacteria > Mycoplasmatota > Phytoplasma)
Derived from the reference map by orthology, which does not show that the pathway is active here.
Only part of this genome's gene assignments is listed here.
Class: Pathway map

This map presents a modular architecture of the biosynthesis pathways of twenty amino acids, which may be viewed as consisting of the core part and its extensions. The core part is the KEGG module for conversion of three-carbon compounds from glyceraldehyde-3P to pyruvate, together with the pathways around serine and glycine. This KEGG module is the most conserved one in the KEGG MODULE database and is found in almost all the completely sequenced genomes. The extensions are the pathways containing the reaction modules RM001, RM033, RM032, and RM002 for biosynthesis of branched-chain amino acids (left) and basic amino acids (bottom), and the pathways for biosynthesis of histidine and aromatic amino acids (top right). It is interesting to note that the so-called essential amino acids that cannot be synthesized in human and other organisms generally appear in these extensions. Furthermore, the bottom extension of basic amino acids appears to be most divergent containing multiple pathways for lysine biosynthesis and multiple gene sets for arginine biosynthesis.

Reactions
  Glycerone phosphate <=> D-Glyceraldehyde 3-phosphate. D-Glyceraldehyde 3-phosphate <=> Glycerone phosphate (R01015, EC 5.3.1.1). Catalysed by triosephosphate isomerase (TIM): tpiA (O7R10_00485).
  Phosphoenolpyruvate => Pyruvate. ATP + Pyruvate <=> ADP + Phosphoenolpyruvate (R00200, EC 2.7.1.40). Catalysed by pyruvate kinase: pyk (O7R10_00745).
  L-Methionine => S-Adenosyl-L-methionine. Orthophosphate + Diphosphate + S-Adenosyl-L-methionine <=> ATP + L-Methionine + H2O (R00177, EC 2.5.1.6). Catalysed by S-adenosylmethionine synthetase: metK (O7R10_00755).
  D-Fructose 6-phosphate <=> D-Fructose 1,6-bisphosphate. ATP + D-Fructose 6-phosphate <=> ADP + D-Fructose 1,6-bisphosphate (R00756, EC 2.7.1.11). Catalysed by 6-phosphofructokinase 1: O7R10_00290.
  Glycine <=> L-Serine. 5,10-Methylenetetrahydrofolate + Glycine + H2O <=> Tetrahydrofolate + L-Serine (R00945, EC 2.1.2.1). Catalysed by glycine hydroxymethyltransferase: O7R10_00260.
